AGORA2 Bacillus cereus VD200: Arginine and proline metabolism
Organism: Bacillus cereus VD200
48 reactions and 84 genes.

1. 5-deoxyadenosine nuclosidase (5DOAN)
   5-Deoxyadenosine + H2O => 5-deoxyribose + Adenine  (cytosol)

2. acetylornithine transaminase (ACOTA), EC 2.6.1.11
   N(2)-acetyl-L-ornithine + 2-Oxoglutarate <=> 2-acetamido-5-oxopentanoate + L-glutamate  (cytosol)
   Genes: 1053244.3.4112_7.peg

3. glutamate 5-kinase (GLU5K), EC 2.7.2.11
   ATP + L-glutamate => ADP + L-Glutamate 5-phosphate  (cytosol)
   Genes: 1053244.3.2818.peg

4. Glutamate-5-semialdehyde dehydrogenase, reversible (G5SDr), EC 1.2.1.41
   L-Glutamate 5-phosphate + H+ + NADPH <=> L-Glutamate 5-semialdehyde + NADP+ + phosphate  (cytosol)
   Genes: 1053244.3.2817.peg

5. ornithine transacetylase (ORNTAC), EC 2.3.1.35
   N(2)-acetyl-L-ornithine + L-glutamate <=> N-acetyl-L-glutamate(2-) + Ornithine  (cytosol)
   Genes: 1053244.3.2104_17.peg

6. acetylglutamate kinase (ACGK), EC 2.7.2.8
   N-acetyl-L-glutamate(2-) + ATP => N-acetyl-L-gamma-glutamyl phosphate(3-) + ADP  (cytosol)
   Genes: 1053244.3.4111_19_1.peg

7. L-Arginine:glycine amidinotransferase (ARGAMDTR)
   4-Aminobutanoate + L-arginine <=> 4-Guanidinobutanoate + Ornithine  (cytosol)
   Genes: IKG_RS16530 or IKG_RS02925 or WP_000667670.1

8. 4-Guanidinobutanoate amidinohydrolase (4GBTAH)
   4-Guanidinobutanoate + H2O <=> 4-Aminobutanoate + Urea  (cytosol)
   Genes: IKG_RS22635

9. ornithine cyclodeaminase (ORNCD), EC 4.3.1.12
   Ornithine => Ammonium + L-proline  (cytosol)
   Genes: 1053244.3.761.peg

10. L-ProlineNADP+ 5-oxidoreductase (P5CRyr), EC 1.5.1.2
   NADP+ + L-proline <=> 1-Pyrroline-5-carboxylate + 2 H+ + NADPH  (cytosol)
   Genes: (WP_000360723.1 or WP_000956251.1 or WP_000027249.1 or IKG_RS20695 or IKG_RS15070 or WP_001041309.1 or IKG_RS00600 or IKG_RS14285) or IKG_RS21825

11. L-Proline,2-oxoglutarate:oxygen oxidoreductase (4-hydroxylating) (PAOOX), EC 1.14.11.2
   2-Oxoglutarate + O2 + L-proline => trans-4-hydroxy-L-proline + CO2 + Succinate  (cytosol)
   Genes: IKG_RS21355

12. trans-4-Hydroxy-L-proline 2-epimerase (4HPROI), EC 5.1.1.8
   trans-4-hydroxy-L-proline <=> cis-4-Hydroxy-D-proline  (cytosol)
   Genes: IKG_RS13510

13. cis-4-Hydroxy-D-proline:oxygen oxidoreductase (deaminating) (4HPROOX), EC 1.4.3.3
   cis-4-Hydroxy-D-proline + O2 => 1-Pyrroline-4-hydroxy-2-carboxylate + Hydrogen peroxide + H+  (cytosol)
   Genes: IKG_RS13515

14. 1-Pyrroline-4-hydroxy-2-carboxylate aminohydrolase (decyclizing) (1P4H2CBXLAH), EC 3.5.4.22
   1-Pyrroline-4-hydroxy-2-carboxylate + H2O + H+ <=> 2,5-Dioxopentanoate + Ammonium  (cytosol)
   Genes: IKG_RS13500 or (IKG_RS16610 or IKG_RS20565)

15. Proline dehydrogenase (trans-4-Hydroxy-L-proline) (PROD3), EC 1.5.99.8
   trans-4-hydroxy-L-proline + FAD <=> L-1-Pyrroline-3-hydroxy-5-carboxylate + FADH2 + H+  (cytosol)
   Genes: IKG_RS25250

16. L-ProlineNAD+ 5-Oxidoreductase (PRO1x), EC 1.5.1.2, 1.5.99.8
   NAD+ + L-proline => 1-Pyrroline-5-carboxylate + 2 H+ + NADH  (cytosol)
   Genes: IKG_RS15070 or WP_001041309.1 or WP_000027249.1 or IKG_RS20695 or WP_000360723.1 or WP_000956251.1 or IKG_RS14285 or IKG_RS00600

17. Proline Dehydrogenase (PROD2), EC 1.5.-.-, 1.5.99.8
   FAD + L-proline => 1-Pyrroline-5-carboxylate + FADH2 + H+  (cytosol)
   Genes: IKG_RS25250

18. proline racemase (PROLR), EC 5.1.1.4
   L-proline <=> D-proline  (cytosol)
   Genes: (WP_000868685.1 or WP_001025562.1) or IKG_RS13510

19. ornithine transaminase (ORNTA), EC 2.6.1.13
   2-Oxoglutarate + Ornithine => L-Glutamate 5-semialdehyde + L-glutamate  (cytosol)
   Genes: IKG_RS05365

20. Adenosylmethionine Decarboxylase (ADMDC), EC 4.1.1.50
   S-Adenosyl-L-methionine + H+ => S-Adenosylmethioninamine + CO2  (cytosol)
   Genes: IKG_RS23035 or IKG_RS26185

21. allophanate hydrolase (ALPHNH), EC 3.5.1.54
   Allophanate + H2O + 3 H+ => 2 CO2 + 2 Ammonium  (cytosol)
   Genes: IKG_RS14805 and IKG_RS14800

22. amidase (AMID), EC 3.5.1.4
   4-Guanidinobutanamide + H2O => 4-Guanidinobutanoate + Ammonium  (cytosol)
   Genes: IKG_RS20170

23. amidase (AMID2), EC 3.5.1.4
   H2O + 2-Phenylacetamide => Ammonium + phenylacetate  (cytosol)
   Genes: IKG_RS20170

24. amidase (AMID4), EC 3.5.1.4
   Acetamide + H2O => Acetate + Ammonium  (cytosol)
   Genes: IKG_RS20170

25. amidase (AMID5), EC 3.5.1.4
   Acrylamide + H2O => acrylate + Ammonium  (cytosol)
   Genes: IKG_RS20170

26. Arginine deiminase (ARGDA), EC 3.5.3.6
   L-arginine + H2O => L-citrulline + Ammonium  (cytosol)
   Genes: (IKG_RS01640 or WP_000682331.1) or (WP_000682331.1 or IKG_RS01640)

27. arginine decarboxylase (ARGDC), EC 4.1.1.19
   L-arginine + H+ => agmatinium(2+) + CO2  (cytosol)
   Genes: WP_001075305.1 or WP_000084899.1 or IKG_RS19785

28. Agmantine deiminase (AGMD), EC 3.5.3.12
   agmatinium(2+) + H2O => N-Carbamoylputrescine + Ammonium  (cytosol)
   Genes: WP_000724492.1 or WP_000709185.1

29. agmatinase (AGMT), EC 3.5.3.11
   agmatinium(2+) + H2O => Putrescine + Urea  (cytosol)
   Genes: IKG_RS26970 or WP_001209831.1

30. Spermidine:putrescine 4-aminobutyltransferase (PSCNABT)
   Putrescine + Spermidine <=> trimethylenediaminium + Homospermidine  (cytosol)
   Genes: (IKG_RS21460 or WP_000103897.1) or WP_000504780.1

31. Putrescine:putrescine 4-aminobutyltransferase (ammonia-forming) (PTRCABT)
   2 Putrescine <=> Homospermidine + Ammonium  (cytosol)
   Genes: IKG_RS21460 or WP_000103897.1

32. Carbamate kinase (CBMKr), EC 2.7.2.2
   ATP + CO2 + Ammonium <=> ADP + Carbamoyl phosphate + 2 H+  (cytosol)
   Genes: WP_000113951.1 or IKG_RS01655

33. N-acetylornithine carbamoyltransferase (ACOCT), EC 2.1.3.9
   N(2)-acetyl-L-ornithine + Carbamoyl phosphate => N-Acetyl-L-citrulline + phosphate  (cytosol)
   Genes: WP_000193013.1 or IKG_RS16540 or IKG_RS18035 or WP_000019766.1

34. Creatinine iminohydrolase (CRTNIH)
   creatinine + H2O + H+ <=> N-Methylhydantoin + Ammonium  (cytosol)
   Genes: IKG_RS16615 or WP_000258858.1 or IKG_RS20575

35. L-Erythro-4-Hydroxyglutamate:2-Oxoglutarate Aminotransferase (EHGLAT), EC 2.6.1.1
   2-Oxoglutarate + erythro-4-hydroxy-L-glutamate(1-) => 4-hydroxy-2-oxoglutarate(2-) + L-glutamate  (cytosol)
   Genes: WP_000761571.1 or IKG_RS09365 or IKG_RS07460 or IKG_RS18435 or IKG_RS14660

36. gamma-glutamyl-gamma aminobutyric acid dehydrogenase (GGGABADr), EC 1.2.1.-
   gamma-glutamyl-gamma-butyraldehyde + H2O + NADP+ <=> gamma-glutamyl-gamma aminobutyric acid + 2 H+ + NADPH  (cytosol)
   Genes: IKG_RS11500 or IKG_RS18650 or WP_000591704.1 or WP_000414846.1

37. gamma-glutamyl-gamma-aminobutyric acid hydrolase (GGGABAH), EC 3.5.1.94
   gamma-glutamyl-gamma aminobutyric acid + H2O => 4-Aminobutanoate + L-glutamate  (cytosol)
   Genes: WP_002183970.1

38. Gamma-glutamyl-gamma aminobutyric acid dehydrogenase, NAD (GGGABARr), EC 1.2.1.-
   gamma-glutamyl-gamma-butyraldehyde + H2O + NAD+ <=> gamma-glutamyl-gamma aminobutyric acid + 2 H+ + NADH  (cytosol)
   Genes: IKG_RS11500 or WP_000591704.1 or IKG_RS18650 or WP_000414846.1

39. S-Adenosyl-L-methionine:[myelin-basic-protein]-arginine N-omega methyltransferase (MBPAOMT)
   S-Adenosyl-L-methionine + [Myeline basic protein] L-arginine <=> S-Adenosyl-L-homocysteine + H+ + [Myeline basic protein] N(omega)-methyl-L-arginine  (cytosol)
   Genes: WP_000649672.1

40. methylthioadenosine nucleosidase (MTAN), EC 3.2.2.16
   5-Methylthioadenosine + H2O => 5-Methylthio-D-ribose + Adenine  (cytosol)
   Genes: (IKG_RS22045 or IKG_RS12250 or IKG_RS13690) and (IKG_RS13690 or IKG_RS12250 or IKG_RS22045 or WP_000859293.1 or WP_000151938.1)

41. 5-methylthioribose kinase (MTRK), EC 2.7.1.100
   5-Methylthio-D-ribose + ATP => 5-Methylthio-5-deoxy-D-ribose 1-phosphate + ADP + H+  (cytosol)
   Genes: (IKG_RS20165 or IKG_RS01500) or (WP_000033073.1 or WP_000542688.1)

42. 5-Methylthioribose-1-Phosphate Isomerase (MTRI), EC 5.3.1.23
   5-Methylthio-5-deoxy-D-ribose 1-phosphate <=> 5-Methylthio-5-deoxy-D-ribulose 1-phosphate  (cytosol)
   Genes: WP_000104604.1 or IKG_RS20160 or IKG_RS01505

43. 5-Methylthio-5-Deoxy-D-Ribulose 1-Phosphate Dehydratase (MDRPD), EC 4.2.1.109
   5-Methylthio-5-deoxy-D-ribulose 1-phosphate => 2,3-diketo-5-methylthio-1-phosphopentane + H2O  (cytosol)
   Genes: IKG_RS20190 or WP_000811339.1

44. Nitric Oxide Synthase (Intermediate Forming) (NOS1), EC 1.14.13.39
   L-arginine + H+ + NADPH + O2 => H2O + NADP+ + N-(omega)-Hydroxyarginine  (cytosol)
   Genes: IKG_RS27335 or WP_000047627.1

45. N-(omega)-Hydroxyarginine,NADPH:oxygen oxidoreductase (nitric-oxide-forming) (NWHARGOX), EC 1.14.13.165
   NADPH + 2 N-(omega)-Hydroxyarginine + 2 O2 => 2 L-citrulline + 2 H2O + H+ + NADP+ + 2 Nitric oxide  (cytosol)
   Genes: WP_000047627.1 or IKG_RS27335

46. Succinylarginine dihydrolase (SADH), EC 2.6.1.69
   2 H2O + 2 H+ + N2-Succinyl-L-arginine => CO2 + 2 Ammonium + N2-Succinyl-L-ornithine  (cytosol)
   Genes: WP_000682331.1 or IKG_RS01640

47. Spermidine acetyltransferase (SPMDAT1), EC 2.3.1.57
   Acetyl-CoA + Spermidine => N(1)-acetylspermidinium(2+) + CoA + H+  (cytosol)
   Genes: WP_000076830.1 or IKG_RS25640

48. Spermidine acetyltransferase (N8) (SPMDAT2), EC 2.3.1.57, 2.6.1.29
   Acetyl-CoA + Spermidine => CoA + H+ + N(8)-acetylspermidinium(2+)  (cytosol)
   Genes: WP_000076830.1 or IKG_RS25640

Genes: IKG_RS13500, IKG_RS16610, IKG_RS20565, IKG_RS22635, IKG_RS13510, IKG_RS13515, 1053244.3.4111_19_1.peg, WP_000193013.1, IKG_RS16540, IKG_RS18035, WP_000019766.1, 1053244.3.4112_7.peg, IKG_RS23035, IKG_RS26185, WP_000724492.1, WP_000709185.1, IKG_RS26970, WP_001209831.1, IKG_RS14805, IKG_RS14800, IKG_RS20170, IKG_RS16530, IKG_RS02925, WP_000667670.1, IKG_RS01640, WP_000682331.1, WP_001075305.1, WP_000084899.1, IKG_RS19785, WP_000113951.1, IKG_RS01655, IKG_RS16615, WP_000258858.1, IKG_RS20575, WP_000761571.1, IKG_RS09365, IKG_RS07460, IKG_RS18435, IKG_RS14660, 1053244.3.2817.peg, IKG_RS11500, IKG_RS18650, WP_000591704.1, WP_000414846.1, WP_002183970.1, 1053244.3.2818.peg, WP_000649672.1, IKG_RS20190, WP_000811339.1, IKG_RS22045, IKG_RS12250, IKG_RS13690, WP_000859293.1, WP_000151938.1, WP_000104604.1, IKG_RS20160, IKG_RS01505, IKG_RS20165, IKG_RS01500, WP_000033073.1, WP_000542688.1, IKG_RS27335, WP_000047627.1, 1053244.3.761.peg, IKG_RS05365, 1053244.3.2104_17.peg, WP_000360723.1, WP_000956251.1, WP_000027249.1, IKG_RS20695, IKG_RS15070, WP_001041309.1, IKG_RS00600, IKG_RS14285, IKG_RS21825, IKG_RS21355, IKG_RS25250, WP_000868685.1, WP_001025562.1, IKG_RS21460, WP_000103897.1, WP_000504780.1, WP_000076830.1, IKG_RS25640